Transport reactions in Homo sapiens (part 10 of 21)
Subsystem of blankName (saracardoso/Metabolic_Models), a genome-scale metabolic model of Homo sapiens. It holds 4034 reactions and 586 genes.

1518. MAR00300
   8,11-eicosadienoic acid [extracellular] => 8,11-eicosadienoic acid [cytosol]
   Genes: SLC27A6 or FABP3 or SLC27A1 or CD36 or SLC27A3 or FABP2 or FABP1 or FABP7 or FABP5 or SLC27A4 or FABP6 or FABP4 or FABP12 or FABP9

1519. MAR00303
   8,11-eicosadienoic acid [cytosol] + ATP [cytosol] + H2O [cytosol] => 8,11-eicosadienoic acid [extracellular] + ADP [cytosol] + H+ [cytosol] + Pi [cytosol]
   Genes: ABCA1 Closed in the default model.

1520. MAR00296
   9-eicosenoic acid [extracellular] => 9-eicosenoic acid [cytosol]
   Genes: SLC27A6 or FABP3 or SLC27A1 or CD36 or SLC27A3 or FABP2 or FABP1 or FABP7 or FABP5 or SLC27A4 or FABP6 or FABP4 or FABP12 or FABP9

1521. MAR00299
   9-eicosenoic acid [cytosol] + ATP [cytosol] + H2O [cytosol] => 9-eicosenoic acid [extracellular] + ADP [cytosol] + H+ [cytosol] + Pi [cytosol]
   Genes: ABCA1 Closed in the default model.

1522. MAR00244
   9-heptadecylenic acid [extracellular] => 9-heptadecylenic acid [cytosol]
   Genes: SLC27A6 or FABP3 or SLC27A1 or CD36 or SLC27A3 or FABP2 or FABP1 or FABP7 or FABP5 or SLC27A4 or FABP6 or FABP4 or FABP12 or FABP9 Closed in the default model.

1523. MAR00247
   9-heptadecylenic acid [cytosol] + ATP [cytosol] + H2O [cytosol] => 9-heptadecylenic acid [extracellular] + ADP [cytosol] + H+ [cytosol] + Pi [cytosol]
   Genes: ABCA1

1524. MAR00412
   adrenic acid [extracellular] => adrenic acid [cytosol]
   Genes: SLC27A6 or FABP3 or SLC27A1 or CD36 or SLC27A3 or FABP2 or FABP1 or FABP7 or FABP5 or SLC27A4 or FABP6 or FABP4 or FABP12 or FABP9

1525. MAR00415
   adrenic acid [cytosol] + ATP [cytosol] + H2O [cytosol] => ADP [cytosol] + adrenic acid [extracellular] + H+ [cytosol] + Pi [cytosol]
   Genes: ABCA1 Closed in the default model.

1526. MAR08944, EC 6.2.1.-
   adrenic acid [extracellular] + Na+ [extracellular] => adrenic acid [cytosol] + Na+ [cytosol]
   Genes: SLC27A6 or SLC27A1 or SLC27A3 or SLC27A4 Closed in the default model.

1527. MAR00312
   behenic acid [extracellular] => behenic acid [cytosol]
   Genes: SLC27A6 or FABP3 or SLC27A1 or CD36 or SLC27A3 or FABP2 or FABP1 or FABP7 or FABP5 or SLC27A4 or FABP6 or FABP4 or FABP12 or FABP9

1528. MAR00317
   ATP [cytosol] + behenic acid [cytosol] + H2O [cytosol] => ADP [cytosol] + behenic acid [extracellular] + H+ [cytosol] + Pi [cytosol]
   Genes: ABCA1 Closed in the default model.

1529. MAR00340
   cerotic acid [extracellular] => cerotic acid [cytosol]
   Genes: SLC27A6 or FABP3 or SLC27A1 or CD36 or SLC27A3 or FABP2 or FABP1 or FABP7 or FABP5 or SLC27A4 or FABP6 or FABP4 or FABP12 or FABP9

1530. MAR00343
   ATP [cytosol] + cerotic acid [cytosol] + H2O [cytosol] => ADP [cytosol] + cerotic acid [extracellular] + H+ [cytosol] + Pi [cytosol]
   Genes: ABCA1 Closed in the default model.

1531. MAR00322
   cis-cetoleic acid [extracellular] => cis-cetoleic acid [cytosol]
   Genes: SLC27A6 or FABP3 or SLC27A1 or CD36 or SLC27A3 or FABP2 or FABP1 or FABP7 or FABP5 or SLC27A4 or FABP6 or FABP4 or FABP12 or FABP9

1532. MAR00325
   ATP [cytosol] + cis-cetoleic acid [cytosol] + H2O [cytosol] => ADP [cytosol] + cis-cetoleic acid [extracellular] + H+ [cytosol] + Pi [cytosol]
   Genes: ABCA1 Closed in the default model.

1533. MAR00318
   cis-erucic acid [extracellular] => cis-erucic acid [cytosol]
   Genes: SLC27A6 or FABP3 or SLC27A1 or CD36 or SLC27A3 or FABP2 or FABP1 or FABP7 or FABP5 or SLC27A4 or FABP6 or FABP4 or FABP12 or FABP9

1534. MAR00321
   ATP [cytosol] + cis-erucic acid [cytosol] + H2O [cytosol] => ADP [cytosol] + cis-erucic acid [extracellular] + H+ [cytosol] + Pi [cytosol]
   Genes: ABCA1 Closed in the default model.

1535. MAR00292
   cis-gondoic acid [extracellular] => cis-gondoic acid [cytosol]
   Genes: SLC27A6 or FABP3 or SLC27A1 or CD36 or SLC27A3 or FABP2 or FABP1 or FABP7 or FABP5 or SLC27A4 or FABP6 or FABP4 or FABP12 or FABP9

1536. MAR00295
   ATP [cytosol] + cis-gondoic acid [cytosol] + H2O [cytosol] => ADP [cytosol] + cis-gondoic acid [extracellular] + H+ [cytosol] + Pi [cytosol]
   Genes: ABCA1 Closed in the default model.

1537. Transport of 11-Cis-Eicosenoate, Active
   ATP [cytosol] + cis-gondoic acid [extracellular] + H2O [cytosol] => ADP [cytosol] + cis-gondoic acid [cytosol] + H+ [cytosol] + Pi [cytosol]
   Genes: SLC27A5 or SLC27A6 or SLC27A1 or SLC27A2 or SLC27A3 or SLC27A4
   Evidence: PMID 16868315, 17901542, 16357361, 17495600 Closed in the default model.

1538. MAR00258
   cis-vaccenic acid [extracellular] => cis-vaccenic acid [cytosol]
   Genes: SLC27A6 or FABP3 or SLC27A1 or CD36 or SLC27A3 or FABP2 or FABP1 or FABP7 or FABP5 or SLC27A4 or FABP6 or FABP4 or FABP12 or FABP9 Closed in the default model.

1539. MAR00261
   ATP [cytosol] + cis-vaccenic acid [cytosol] + H2O [cytosol] => ADP [cytosol] + cis-vaccenic acid [extracellular] + H+ [cytosol] + Pi [cytosol]
   Genes: ABCA1

1540. MAR00376
   DHA [extracellular] => DHA [cytosol]
   Genes: SLC27A6 or FABP3 or SLC27A1 or CD36 or SLC27A3 or FABP2 or FABP1 or FABP7 or FABP5 or SLC27A4 or FABP6 or FABP4 or FABP12 or FABP9

1541. MAR00379
   ATP [cytosol] + DHA [cytosol] + H2O [cytosol] => ADP [cytosol] + DHA [extracellular] + H+ [cytosol] + Pi [cytosol]
   Genes: ABCA1 Closed in the default model.

1542. MAR08945, EC 6.2.1.-
   DHA [extracellular] + Na+ [extracellular] => DHA [cytosol] + Na+ [cytosol]
   Genes: SLC27A6 or SLC27A1 or SLC27A3 or SLC27A4 Closed in the default model.

1543. MAR00364
   DPA [extracellular] => DPA [cytosol]
   Genes: SLC27A6 or FABP3 or SLC27A1 or CD36 or SLC27A3 or FABP2 or FABP1 or FABP7 or FABP5 or SLC27A4 or FABP6 or FABP4 or FABP12 or FABP9

1544. MAR00367
   ATP [cytosol] + DPA [cytosol] + H2O [cytosol] => ADP [cytosol] + DPA [extracellular] + H+ [cytosol] + Pi [cytosol]
   Genes: ABCA1 Closed in the default model.

1545. MAR00282
   eicosanoate [extracellular] => eicosanoate [cytosol]
   Genes: SLC27A6 or FABP3 or SLC27A1 or CD36 or SLC27A3 or FABP2 or FABP1 or FABP7 or FABP5 or SLC27A4 or FABP6 or FABP4 or FABP12 or FABP9 Closed in the default model.

1546. MAR00287
   ATP [cytosol] + eicosanoate [cytosol] + H2O [cytosol] => ADP [cytosol] + eicosanoate [extracellular] + H+ [cytosol] + Pi [cytosol]
   Genes: ABCA1

1547. MAR08942, EC 6.2.1.-
   eicosanoate [extracellular] + Na+ [extracellular] => eicosanoate [cytosol] + Na+ [cytosol]
   Genes: SLC27A6 or SLC27A1 or SLC27A3 or SLC27A4 Closed in the default model.

1548. Uptake of Arachidate
   ATP [cytosol] + CoA [cytosol] + eicosanoate [extracellular] => AMP [cytosol] + eicosanoyl-CoA [cytosol] + PPi [cytosol]
   Evidence: PMID 10518211, 20086080, 12856180, 26635907 Closed in the default model.

1549. Fatty Acid Intracellular Transport
   eicosanoyl-CoA [cytosol] <=> eicosanoyl-CoA [peroxisome]

1550. MAR00266
   elaidate [extracellular] => elaidate [cytosol]
   Genes: SLC27A6 or FABP3 or SLC27A1 or CD36 or SLC27A3 or FABP2 or FABP1 or FABP7 or FABP5 or SLC27A4 or FABP6 or FABP4 or FABP12 or FABP9
   Evidence: PMID 12856180, 12883891, 11023036, 1554704, 18021224, 4553030, 793184, 8725559, 8781017, 12739169 Closed in the default model.

1551. MAR00269
   ATP [cytosol] + elaidate [cytosol] + H2O [cytosol] => ADP [cytosol] + elaidate [extracellular] + H+ [cytosol] + Pi [cytosol]
   Genes: ABCA1
   Evidence: PMID 16858612

1552. MAR00360
   EPA [extracellular] => EPA [cytosol]
   Genes: SLC27A6 or FABP3 or SLC27A1 or CD36 or SLC27A3 or FABP2 or FABP1 or FABP7 or FABP5 or SLC27A4 or FABP6 or FABP4 or FABP12 or FABP9

1553. MAR00363
   ATP [cytosol] + EPA [cytosol] + H2O [cytosol] => ADP [cytosol] + EPA [extracellular] + H+ [cytosol] + Pi [cytosol]
   Genes: ABCA1 Closed in the default model.

1554. MAR02575
   EPA [cytosol] <=> EPA [peroxisome]

1555. MAR02564
   EPA [cytosol] <=> EPA [nucleus]

1556. MAR02585, EC 1.14.99.1
   EPA + H+ + NADPH + O2 => (18R)-HEPE + H2O + NADP+  (cytosol)
   Genes: PTGS2 or PTGS1

1557. Transport (ATP-Dependent) into Extracellular Space, EC 3.6.3.44
   (18R)-HEPE [cytosol] + ATP [cytosol] + H2O [cytosol] => ADP [cytosol] + H+ [cytosol] + Pi [cytosol] + (18R)-HEPE [extracellular]
   Genes: ABCC1 or ABCC4
   Evidence: PMID 18353444, 23945567

1558. MAR02569
   EPA [cytosol] <=> EPA [endoplasmic reticulum]

1559. MAR00308
   henicosanoic acid [extracellular] => henicosanoic acid [cytosol]
   Genes: SLC27A6 or FABP3 or SLC27A1 or CD36 or SLC27A3 or FABP2 or FABP1 or FABP7 or FABP5 or SLC27A4 or FABP6 or FABP4 or FABP12 or FABP9

1560. MAR00311
   ATP [cytosol] + H2O [cytosol] + henicosanoic acid [cytosol] => ADP [cytosol] + H+ [cytosol] + henicosanoic acid [extracellular] + Pi [cytosol]
   Genes: ABCA1 Closed in the default model.

1561. MAR00187
   lauric acid [extracellular] => lauric acid [cytosol]
   Genes: SLC27A6 or FABP3 or SLC27A1 or CD36 or SLC27A3 or FABP2 or FABP1 or FABP7 or FABP5 or SLC27A4 or FABP6 or FABP4 or FABP12 or FABP9
   Evidence: PMID 12856180, 12883891, 11023036, 1554704, 18021224, 4553030, 793184, 8725559, 8781017, 12739169 Closed in the default model.

1562. MAR00190
   ATP [cytosol] + H2O [cytosol] + lauric acid [cytosol] => ADP [cytosol] + H+ [cytosol] + lauric acid [extracellular] + Pi [cytosol]
   Genes: CA12 or CA2 or CA9 or CA14 or CA6 or CA1 or NAE1 or CA3 or ABCA1 or AP1G1 or CA4 or CA7 or CA5B or CA5A or CA8 or CA13
   Evidence: PMID 16858612

1563. MAR00330
   lignocerate [extracellular] => lignocerate [cytosol]
   Genes: SLC27A6 or FABP3 or SLC27A1 or CD36 or SLC27A3 or FABP2 or FABP1 or FABP7 or FABP5 or SLC27A4 or FABP6 or FABP4 or FABP12 or FABP9
   Evidence: PMID 12856180, 12883891, 11023036, 1554704, 18021224, 4553030, 793184, 8725559, 8781017, 12739169 Closed in the default model.

1564. MAR00335
   ATP [cytosol] + H2O [cytosol] + lignocerate [cytosol] => ADP [cytosol] + H+ [cytosol] + lignocerate [extracellular] + Pi [cytosol]
   Genes: ABCA1
   Evidence: PMID 16858612 Closed in the default model.

1565. MAR08946, EC 6.2.1.-
   lignocerate [extracellular] + Na+ [extracellular] => lignocerate [cytosol] + Na+ [cytosol]
   Genes: SLC27A6 or SLC27A1 or SLC27A3 or SLC27A4 Closed in the default model.

1566. Lignocerate Transport by FATP
   ATP [cytosol] + CoA [cytosol] + lignocerate [extracellular] => AMP [cytosol] + PPi [cytosol] + tetracosanoyl-CoA [cytosol]
   Genes: SLC27A1 or SLC27A2

1567. MAR03019
   tetracosanoyl-CoA [cytosol] => tetracosanoyl-CoA [peroxisome]
   Genes: ABCD1 Closed in the default model.

1568. Transport of Lignocericyl Coenzyme A from Cytosol to Peroxisome.
   ATP [cytosol] + H2O [cytosol] + tetracosanoyl-CoA [cytosol] => ADP [cytosol] + H+ [cytosol] + Pi [cytosol] + tetracosanoyl-CoA [peroxisome]
   Genes: ABCD1 and ABCD2
   Evidence: PMID 17039367, 11248239, 18854420

1569. MAR00396
   linoleate [extracellular] => linoleate [cytosol]
   Genes: SLC27A6 or FABP3 or SLC27A1 or CD36 or SLC27A3 or FABP2 or FABP1 or FABP7 or FABP5 or SLC27A4 or FABP6 or FABP4 or FABP12 or FABP9
   Evidence: PMID 12883891, 12856180, 11023036, 1554704, 18021224, 4553030, 793184, 8725559, 8781017, 12739169 Closed in the default model.

1570. MAR00399
   ATP [cytosol] + H2O [cytosol] + linoleate [cytosol] => ADP [cytosol] + H+ [cytosol] + linoleate [extracellular] + Pi [cytosol]
   Genes: ABCA1
   Evidence: PMID 16858612

1571. Uptake of Linoleic Acid
   ATP [cytosol] + CoA [cytosol] + linoleate [extracellular] => AMP [cytosol] + linoleoyl-CoA [cytosol] + PPi [cytosol]
   Genes: SLC27A4
   Evidence: PMID 10518211, 20086080, 12856180, 26635907 Closed in the default model.

1572. MAR03013
   ATP [cytosol] + H2O [cytosol] + linoleoyl-CoA [cytosol] => ADP [cytosol] + H+ [cytosol] + linoleoyl-CoA [peroxisome] + Pi [cytosol]
   Genes: IDH3G or PDZD4 or ABCD1 or SLC6A8 or PNCK or DUSP9 or SSR4 or SRPK3 or BCAP31 or PLXNB3 or L1CAM
   Evidence: PMID 18619829

1573. Transport Reaction, EC 2.3.1.15
   linoleoyl-CoA [cytosol] <=> linoleoyl-CoA [endoplasmic reticulum]
   Evidence: PMID 17466261

1574. MAR00236
   margaric acid [extracellular] => margaric acid [cytosol]
   Genes: SLC27A6 or FABP3 or SLC27A1 or CD36 or SLC27A3 or FABP2 or FABP1 or FABP7 or FABP5 or SLC27A4 or FABP6 or FABP4 or FABP12 or FABP9

1575. MAR00239
   ATP [cytosol] + H2O [cytosol] + margaric acid [cytosol] => ADP [cytosol] + H+ [cytosol] + margaric acid [extracellular] + Pi [cytosol]
   Genes: ABCA1 Closed in the default model.

1576. MAR00304
   mead acid [extracellular] => mead acid [cytosol]
   Genes: SLC27A6 or FABP3 or SLC27A1 or CD36 or SLC27A3 or FABP2 or FABP1 or FABP7 or FABP5 or SLC27A4 or FABP6 or FABP4 or FABP12 or FABP9

1577. MAR00307
   ATP [cytosol] + H2O [cytosol] + mead acid [cytosol] => ADP [cytosol] + H+ [cytosol] + mead acid [extracellular] + Pi [cytosol]
   Genes: ABCA1 Closed in the default model.

1578. MAR00195
   myristic acid [extracellular] => myristic acid [cytosol]
   Genes: SLC27A6 or FABP3 or SLC27A1 or CD36 or SLC27A3 or FABP2 or FABP1 or FABP7 or FABP5 or SLC27A4 or FABP6 or FABP4 or FABP12 or FABP9
   Evidence: PMID 12856180, 12883891, 11023036, 1554704, 18021224, 4553030, 793184, 8725559, 8781017, 12739169 Closed in the default model.

1579. MAR00198
   ATP [cytosol] + H2O [cytosol] + myristic acid [cytosol] => ADP [cytosol] + H+ [cytosol] + myristic acid [extracellular] + Pi [cytosol]
   Genes: ABCA1
   Evidence: PMID 16858612

1580. Uptake of Hexadecanoate
   ATP [cytosol] + CoA [cytosol] + myristic acid [extracellular] => AMP [cytosol] + myristoyl-CoA [cytosol] + PPi [cytosol]
   Evidence: PMID 10518211, 20086080, 12856180, 26635907 Closed in the default model.

1581. MAR00017
   SMCFA-blood-pool => 0.125 butyrate + 0.125 decanoic acid + 0.125 heptylic acid + 0.125 hexanoic acid + 0.125 nonanoic acid + 0.125 octanoic acid + 0.125 undecylic acid + 0.125 valeric acid  (extracellular) Closed in the default model.

1582. MAR00179
   decanoic acid [extracellular] <=> decanoic acid [cytosol]
   Genes: SLC27A6 or FABP3 or SLC27A1 or CD36 or SLC27A3 or FABP2 or FABP1 or FABP7 or FABP5 or SLC27A4 or FABP6 or FABP4 or FABP12 or FABP9
   Evidence: PMID 12856180, 12883891, 11023036, 1554704, 18021224, 4553030, 793184, 8725559, 8781017, 12739169

1583. ATP-Binding Cassette (ABC) Tcdb:3.A.1.211.1, EC 1.3.1.27
   ATP [cytosol] + decanoic acid [cytosol] + H2O [cytosol] => ADP [cytosol] + decanoic acid [extracellular] + H+ [cytosol] + Pi [cytosol]
   Genes: ABCA1
   Evidence: PMID 16858612 Closed in the default model.

1584. MAR00170
   heptylic acid [extracellular] => heptylic acid [cytosol]
   Genes: SLC27A6 or FABP3 or SLC27A1 or CD36 or SLC27A3 or FABP2 or FABP1 or FABP7 or FABP5 or SLC27A4 or FABP6 or FABP4 or FABP12 or FABP9 Closed in the default model.

1585. MAR00167
   hexanoic acid [extracellular] <=> hexanoic acid [cytosol]
   Genes: SLC27A6 or FABP3 or SLC27A1 or CD36 or SLC27A3 or FABP2 or FABP1 or FABP7 or FABP5 or SLC27A4 or FABP6 or FABP4 or FABP12 or FABP9

1586. MAR00176
   nonanoic acid [extracellular] <=> nonanoic acid [cytosol]
   Genes: SLC27A6 or FABP3 or SLC27A1 or CD36 or SLC27A3 or FABP2 or FABP1 or FABP7 or FABP5 or SLC27A4 or FABP6 or FABP4 or FABP12 or FABP9

1587. MAR00173
   octanoic acid [extracellular] <=> octanoic acid [cytosol]
   Genes: SLC27A6 or FABP3 or SLC27A1 or CD36 or SLC27A3 or FABP2 or FABP1 or FABP7 or FABP5 or SLC27A4 or FABP6 or FABP4 or FABP12 or FABP9

1588. MAR00183
   undecylic acid [extracellular] => undecylic acid [cytosol]
   Genes: SLC27A6 or FABP3 or SLC27A1 or CD36 or SLC27A3 or FABP2 or FABP1 or FABP7 or FABP5 or SLC27A4 or FABP6 or FABP4 or FABP12 or FABP9 Closed in the default model.

1589. MAR00164
   valeric acid [extracellular] <=> valeric acid [cytosol]
   Genes: SLC27A6 or FABP3 or SLC27A1 or CD36 or SLC27A3 or FABP2 or FABP1 or FABP7 or FABP5 or SLC27A4 or FABP6 or FABP4 or FABP12 or FABP9

1590. MAR00440
   phytanic acid [extracellular] => phytanic acid [cytosol]

1591. MAR03478
   phytanic acid [cytosol] => phytanic acid [peroxisome]

1592. MAR00470
   ATP [cytosol] + bile-PC pool [cytosol] + H2O [cytosol] => ADP [cytosol] + bile-PC pool [extracellular] + H+ [cytosol] + Pi [cytosol]
   Genes: ABCB4
   Evidence: PMID 12663868, 16622704, 17404808

1593. MAR00770
   glucosylceramide pool [cytosol] <=> glucosylceramide pool [extracellular]
   Genes: GLTP

1594. Endocytosis of Glucosylceramide
   ATP [Golgi apparatus] + glucosylceramide pool [extracellular] + H2O [Golgi apparatus] => ADP [Golgi apparatus] + glucosylceramide pool [Golgi apparatus] + H+ [Golgi apparatus] + Pi [Golgi apparatus] Closed in the default model.

1595. MAR08146
   glucosylceramide pool [cytosol] <=> glucosylceramide pool [Golgi apparatus]
   Genes: CERT1

1596. Vesicle Transport of Glucosylceramide from Golgi to Extracellular
   glucosylceramide pool [Golgi apparatus] => glucosylceramide pool [extracellular] Closed in the default model.

1597. Endocytosis of Glucosylceramide
   ATP [lysosome] + glucosylceramide pool [extracellular] + H2O [lysosome] => ADP [lysosome] + glucosylceramide pool [lysosome] + H+ [lysosome] + Pi [lysosome] Closed in the default model.

1598. MAR00782
   sphingosine-1-phosphate [cytosol] <=> sphingosine-1-phosphate [extracellular]

1599. MAR03858
   D-lactate [extracellular] + H+ [extracellular] => D-lactate [cytosol] + H+ [cytosol]
   Genes: SLC16A8 or SLC16A6 or SLC16A7 or SLC16A3 or SLC16A1 or SLC16A4 or SLC16A5

1600. MAR08513
   D-lactate [cytosol] + H+ [cytosol] <=> D-lactate [mitochondria] + H+ [mitochondria]
   Genes: SLC16A1

1601. MAR03959
   O2- [cytosol] => O2- [extracellular] Closed in the default model.

1602. MAR03964
   ATP + H2O => ADP + H+ + Pi  (cytosol) Closed in the default model.

1603. MAR04062
   pyridoxal [cytosol] <=> pyridoxal [extracellular]
   Evidence: PMID 14977409, 4469603

1604. MAR04063
   pyridoxal-phosphate [cytosol] <=> pyridoxal-phosphate [extracellular]
   Evidence: PMID 14977409

1605. MAR04249
   xanthurenate [cytosol] <=> xanthurenate [extracellular]
   Evidence: PMID 18124509, 6027578

1606. MAR04432
   methylimidazoleacetic acid [cytosol] <=> methylimidazoleacetic acid [extracellular]

1607. MAR04847
   adenine [cytosol] => adenine [extracellular]
   Genes: SLC29A2
   Evidence: PMID 12838422, 168203, 3728675, 8438778, 12006583, 14747464, 16595656, 17187757, 17279066, 6778226, 7479738, 7419607, 1260500 Closed in the default model.

1608. MAR04848
   hypoxanthine [cytosol] <=> hypoxanthine [extracellular]
   Genes: SLC29A2
   Evidence: PMID 12838422, 168203, 3728675, 8438778, 12006583, 14747464, 16595656, 17187757, 17279066, 6778226, 7479738, 7419607, 1260500

1609. MAR04873
   NH3 [cytosol] => NH3 [extracellular]
   Genes: RHAG
   Evidence: PMID 3888072 Closed in the default model.

1610. MAR04882
   uracil [cytosol] <=> uracil [extracellular]
   Genes: SLC29A2
   Evidence: PMID 12838422, 168203, 3728675, 8438778, 12006583, 14747464, 16595656, 17187757, 17279066, 6778226, 7479738, 7419607, 1260500

1611. MAR04885
   H2O [cytosol] => H2O [extracellular]
   Genes: AQP6 or SLC5A1 or AQP8 or AQP10 or AQP5 or AQP7 or AQP3 or AQP2 or AQP4 or AQP1 or AQP7B
   Evidence: PMID 3888072, 4684694 Closed in the default model.

1612. MAR04896
   O2 [cytosol] <=> O2 [extracellular]

1613. MAR04910
   3 Na+ [extracellular] + Pi [extracellular] => 3 Na+ [cytosol] + Pi [cytosol]
   Genes: SLC17A2 or SLC17A3 or SLC17A1 or SLC34A1 or SLC17A4 or SLC34A2
   Evidence: PMID 12750889, 12759754, 12806205, 12811560 Closed in the default model.

1614. MAR04911
   3 Na+ [extracellular] + 2 Pi [extracellular] => 3 Na+ [cytosol] + 2 Pi [cytosol]
   Genes: SLC20A1 or SLC20A2

1615. MAR04912
   2 Na+ [extracellular] + Pi [extracellular] => 2 Na+ [cytosol] + Pi [cytosol]
   Genes: SLC20A1 or SLC20A2 or SLC34A3 Closed in the default model.

1616. MAR04919
   CO2 [cytosol] <=> CO2 [extracellular]
   Evidence: PMID 3888072, 911815

1617. MAR04938
   3 Na+ [extracellular] + succinate [extracellular] => 3 Na+ [cytosol] + succinate [cytosol]
   Genes: SLC13A3
   Evidence: PMID 12739168, 12915942 Closed in the default model.

1618. MAR04939
   2 Na+ [extracellular] + succinate [extracellular] => 2 Na+ [cytosol] + succinate [cytosol]
   Genes: SLC13A2 Closed in the default model.

1619. MAR04947
   UTP [cytosol] <=> UTP [extracellular]
   Evidence: PMID 179827, 9305892

1620. MAR04948
   acetaldehyde [cytosol] <=> acetaldehyde [extracellular]

1621. MAR04949
   urea [cytosol] <=> urea [extracellular]
   Genes: AQP9 or SLC14A2 or SLC14A1
   Evidence: PMID 10505683, 10747366, 11546670, 12571750, 12856182, 8514890, 9124577

1622. MAR04969
   nicotinamide [cytosol] <=> nicotinamide [extracellular]
   Evidence: PMID 17928533

1623. MAR04980
   thymine [cytosol] => thymine [extracellular]
   Genes: SLC29A2
   Evidence: PMID 12838422, 168203, 3728675, 8438778, 12006583, 14747464, 16595656, 17187757, 17279066, 6778226, 7479738, 7419607, 1260500 Closed in the default model.

1624. MAR04985
   guanine [cytosol] => guanine [extracellular]
   Genes: SLC29A2
   Evidence: PMID 12838422, 168203, 3728675, 8438778, 12006583, 14747464, 16595656, 17187757, 17279066, 6778226, 7479738, 7419607, 1260500 Closed in the default model.

1625. MAR04990
   H2S [cytosol] <=> H2S [extracellular]

1626. MAR04993
   pyridoxine [cytosol] <=> pyridoxine [extracellular]
   Evidence: PMID 14977409

1627. MAR04994
   spermidine [cytosol] <=> spermidine [extracellular]
   Genes: SLC22A1
   Evidence: PMID 1526979

1628. MAR04996
   glucosamine [extracellular] => glucosamine [cytosol]
   Genes: SLC2A1 or SLC2A2 or SLC2A4
   Evidence: PMID 12750891

1629. MAR05000
   ethanol [cytosol] <=> ethanol [extracellular]

1630. MAR05002
   ribitol [cytosol] <=> ribitol [extracellular]
   Evidence: PMID 15234337

1631. MAR05005
   bilirubin [extracellular] + Na+ [extracellular] => bilirubin [cytosol] + Na+ [cytosol]
   Genes: CP
   Evidence: PMID 11023036, 1554704, 18021224, 4553030, 8725559 Closed in the default model.

1632. MAR05009
   NO [cytosol] <=> NO [extracellular]

1633. MAR05010
   pyridoxamine [cytosol] <=> pyridoxamine [extracellular]
   Evidence: PMID 14977409

1634. MAR05011
   methylglyoxal [cytosol] <=> methylglyoxal [extracellular]

1635. MAR05020
   D-3-amino-isobutanoate [cytosol] => D-3-amino-isobutanoate [extracellular]

1636. MAR05023
   NH4+ [cytosol] <=> NH4+ [extracellular]
   Genes: RHAG

1637. MAR05198
   albumin [cytosol] => albumin [extracellular]
   Evidence: PMID 15843442, 2396980, 3578517, 9160046 Closed in the default model.

1638. MAR05197
   albumin [extracellular] => albumin [lysosome]
   Evidence: PMID 15843442, 2396980, 3578517, 9160046 Closed in the default model.

1639. MAR05200
   antichymotrypsin [cytosol] => antichymotrypsin [extracellular] Closed in the default model.

1640. MAR05199
   antichymotrypsin [extracellular] => antichymotrypsin [lysosome] Closed in the default model.

1641. MAR05202
   antitrypsin [cytosol] <=> antitrypsin [extracellular]
   Evidence: PMID 12023832, 15843442, 2396980, 3578517, 7544533, 9160046

1642. MAR05201
   antitrypsin [extracellular] => antitrypsin [lysosome]
   Evidence: PMID 12023832, 15843442, 2396980, 3578517, 7544533, 9160046 Closed in the default model.

1643. MAR05206
   apoA1 [cytosol] <=> apoA1 [extracellular]
   Evidence: PMID 15976321, 16680030

1644. MAR05204
   apoA1 [extracellular] => apoA1 [lysosome]
   Evidence: PMID 12006608 Closed in the default model.

1645. MAR05213
   fibrinogen [cytosol] => fibrinogen [extracellular]
   Evidence: PMID 10766195, 11460506, 18676163, 2695254 Closed in the default model.

1646. MAR05212
   fibrinogen [extracellular] => fibrinogen [lysosome]
   Evidence: PMID 10766195, 11460506, 18676163, 2695254 Closed in the default model.

1647. MAR05215
   haptoglobin [cytosol] => haptoglobin [extracellular] Closed in the default model.

1648. MAR05214
   haptoglobin [extracellular] => haptoglobin [lysosome] Closed in the default model.

1649. MAR05216
   plasminogen [cytosol] => plasminogen [extracellular] Closed in the default model.

1650. MAR05217
   plasminogen [extracellular] => plasminogen [lysosome] Closed in the default model.

1651. MAR05219
   prothrombin [cytosol] => prothrombin [extracellular] Closed in the default model.

1652. MAR05218
   prothrombin [extracellular] => prothrombin [lysosome] Closed in the default model.

1653. MAR05221
   MAM00186c [cytosol] <=> MAM00186s [extracellular]

1654. MAR05220
   MAM00186s [extracellular] => MAM00186l [lysosome] Closed in the default model.

1655. MAR05231
   LPL [cytosol] => LPL [extracellular] Closed in the default model.

1656. MAR05232
   HDL remnant [extracellular] => HDL remnant [lysosome] Closed in the default model.

1657. MAR05236
   HDL [endoplasmic reticulum] => HDL [extracellular]

1658. MAR05237
   LDL remnant [extracellular] => LDL remnant [lysosome]

1659. MAR05240
   LDL [endoplasmic reticulum] => LDL [extracellular] Closed in the default model.

1660. MAR05246
   chylomicron remnant [extracellular] => chylomicron remnant [lysosome]
   Genes: LDLR

1661. MAR05295, EC 3.6.3.9
   ATP [cytosol] + H2O [cytosol] + K+ [extracellular] + Na+ [cytosol] => ADP [cytosol] + H+ [cytosol] + K+ [cytosol] + Na+ [extracellular] + Pi [cytosol]
   Genes: (ATP1B4 and FXYD2 and ATP1A1) or (ATP1A2 and ATP1B2 and FXYD2) or (ATP1A2 and ATP1B3 and FXYD2) or (ATP1B4 and ATP1A3 and FXYD2) or (ATP1A3 and FXYD2 and ATP1B1) or (ATP1A3 and ATP1B2 and FXYD2) or (ATP1B3 and ATP1A3 and FXYD2) or (ATP1B4 and ATP1A4 and FXYD2) or (ATP1A4 and FXYD2 and ATP1B1) or (ATP1B2 and ATP1A4 and FXYD2) or (ATP1B3 and ATP1A4 and FXYD2) or (FXYD2 and ATP1B1 and ATP1A1) or (ATP1B2 and FXYD2 and ATP1A1) or (ATP1B3 and FXYD2 and ATP1A1) or (ATP1A2 and ATP1B4 and FXYD2) or (ATP1A2 and FXYD2 and ATP1B1)
   Evidence: PMID 2835623, 6258180 Closed in the default model.

1662. MAR05296
   methanol [cytosol] <=> methanol [extracellular]

1663. MAR05303
   ATP [cytosol] <=> ATP [extracellular]
   Evidence: PMID 10913128, 11147574, 11557556, 12269403, 14613890, 15210701, 15958381, 17124168, 179827, 18697206, 3031070, 3244197, 9305892

1664. MAR05413
   H+ [extracellular] + Pi [extracellular] => H+ [cytosol] + Pi [cytosol]
   Genes: SLC20A1 or SLC20A2

1665. MAR05429
   ATP [cytosol] + H2O [cytosol] + 2 K+ [extracellular] + 3 Na+ [cytosol] => ADP [cytosol] + H+ [cytosol] + 2 K+ [cytosol] + 3 Na+ [extracellular] + Pi [cytosol]
   Genes: (ATP1B4 and FXYD2 and ATP1A1) or (ATP1A2 and ATP1B2 and FXYD2) or (ATP1A2 and ATP1B3 and FXYD2) or (ATP1B4 and ATP1A3 and FXYD2) or (ATP1A3 and FXYD2 and ATP1B1) or (ATP1A3 and ATP1B2 and FXYD2) or (ATP1B3 and ATP1A3 and FXYD2) or (ATP1B4 and ATP1A4 and FXYD2) or (ATP1A4 and FXYD2 and ATP1B1) or (ATP1B2 and ATP1A4 and FXYD2) or (ATP1B3 and ATP1A4 and FXYD2) or (FXYD2 and ATP1B1 and ATP1A1) or (ATP1B2 and FXYD2 and ATP1A1) or (ATP1B3 and FXYD2 and ATP1A1) or (ATP1A2 and ATP1B4 and FXYD2) or (ATP1A2 and FXYD2 and ATP1B1) Closed in the default model.

1666. MAR05430
   H+ [cytosol] + Na+ [extracellular] => H+ [extracellular] + Na+ [cytosol]
   Genes: SLC9A3 or SLC9A1 or SLC9A2 or SLC9A5 or SLC9A4 or SLC9A9 Closed in the default model.

1667. MAR05433
   K+ [cytosol] => K+ [extracellular]
   Genes: (ABCC8 and KCNJ8) or (ABCC9 and KCNJ8) or (ABCC8 and KCNJ11) or (ABCC9 and KCNJ11) Closed in the default model.

1668. MAR05435
   2 Na+ [extracellular] + taurolithocholate [extracellular] => 2 Na+ [cytosol] + taurolithocholate [cytosol]
   Genes: SLC10A1 or SLC10A2
   Evidence: PMID 11076396, 11819755, 17404808, 6384004 Closed in the default model.

1669. MAR05436
   glycolithocholate [extracellular] + 2 Na+ [extracellular] => glycolithocholate [cytosol] + 2 Na+ [cytosol]
   Genes: SLC10A1 or SLC10A2
   Evidence: PMID 11076396, 11819755, 17404808, 6384004 Closed in the default model.

1670. MAR05437
   2 Na+ [extracellular] + tauroursodeoxycholate [extracellular] => 2 Na+ [cytosol] + tauroursodeoxycholate [cytosol]
   Genes: SLC10A1 or SLC10A2
   Evidence: PMID 11076396, 11819755, 17404808, 6384004 Closed in the default model.

1671. MAR05438
   glycoursodeoxycholate [extracellular] + 2 Na+ [extracellular] => glycoursodeoxycholate [cytosol] + 2 Na+ [cytosol]
   Genes: SLC10A1 or SLC10A2
   Evidence: PMID 11076396, 11819755, 17404808, 6384004 Closed in the default model.

1672. MAR05440
   bilirubin [extracellular] => bilirubin [cytosol]
   Evidence: PMID 12883891, 12856180, 11023036, 1554704, 18021224, 4553030, 793184, 8725559, 8781017, 12739169 Closed in the default model.

1673. MAR05993
   citrate [extracellular] + H+ [extracellular] => citrate [cytosol] + H+ [cytosol] Closed in the default model.

1674. MAR05994
   citrate [extracellular] + Na+ [extracellular] => citrate [cytosol] + Na+ [cytosol]
   Genes: SLC13A2 or SLC13A5 Closed in the default model.

1675. MAR05995
   citrate [extracellular] + 2 Na+ [extracellular] => citrate [cytosol] + 2 Na+ [cytosol]
   Genes: SLC13A2 Closed in the default model.

1676. MAR05996
   citrate [extracellular] + 3 Na+ [extracellular] => citrate [cytosol] + 3 Na+ [cytosol]
   Genes: SLC7A6 or SLC13A3
   Evidence: PMID 12739168, 12915942

1677. MAR05997
   citrate [extracellular] + 4 Na+ [extracellular] => citrate [cytosol] + 4 Na+ [cytosol]
   Genes: SLC13A5
   Evidence: PMID 12915942 Closed in the default model.

1678. MAR06057
   Na+ [extracellular] + Pi [extracellular] => Na+ [cytosol] + Pi [cytosol]
   Genes: SLC17A1
   Evidence: PMID 12811560 Closed in the default model.

1679. MAR06247
   prostaglandin F2alpha [extracellular] => prostaglandin F2alpha [cytosol]
   Genes: SLC22A2 or SLC22A3 or SLCO2A1 or SLC22A1
   Evidence: PMID 12883891, 12856180, 11023036, 1554704, 18021224, 4553030, 793184, 8725559, 8781017, 12739169 Closed in the default model.

1680. MAR06252
   20-hydroxy-arachidonate [cytosol] => 20-hydroxy-arachidonate [extracellular]
   Evidence: PMID 12883891, 12856180, 11023036, 1554704, 18021224, 4553030, 793184, 8725559, 8781017, 12739169 Closed in the default model.

1681. MAR06266
   prostaglandin D2 [extracellular] => prostaglandin D2 [cytosol]
   Genes: SLCO2A1
   Evidence: PMID 12883891, 12856180, 11023036, 1554704, 18021224, 4553030, 793184, 8725559, 8781017, 12739169 Closed in the default model.

1682. MAR06406
   ATP [cytosol] + H2O [cytosol] + lipoic acid [extracellular] + 2 Na+ [extracellular] => ADP [cytosol] + H+ [cytosol] + lipoic acid [cytosol] + 2 Na+ [cytosol] + Pi [cytosol]
   Genes: SLC5A6
   Evidence: PMID 16415531 Closed in the default model.

1683. MAR06424
   alpha-tocotrienol [cytosol] <=> alpha-tocotrienol [extracellular]

1684. MAR06439
   gamma-tocotrienol [extracellular] => gamma-tocotrienol [cytosol]

1685. MAR06440
   gamma-tocotrienol [cytosol] => gamma-tocotrienol [endoplasmic reticulum] Closed in the default model.

1686. MAR06462
   gamma-tocopherol [cytosol] <=> gamma-tocopherol [extracellular]

1687. MAR06474
   alpha-tocopherol [cytosol] <=> alpha-tocopherol [extracellular]
   Genes: NPC1L1 and SCARB1

1688. MAR06512
   FAD [cytosol] <=> FAD [extracellular]
   Genes: MTREX or PHPT1 or MTMR1 or PLPP1 or TRNT1 or MTMR2 or SGPP1 or MTMR6 or PLPP2 or PLPP3 or SGPP2
   Evidence: PMID 14977409, 17466261

1689. MAR06516
   hydrogen-cyanide [cytosol] <=> hydrogen-cyanide [extracellular]

1690. MAR06628
   retinol [extracellular] => retinol [cytosol]
   Genes: (RBP1 and STRA6 and RBP4) or (RBP2 and STRA6 and RBP4)

1691. MAR06629
   retinol [cytosol] <=> retinol [endoplasmic reticulum]

1692. MAR07109
   benzo[a]pyrene [extracellular] => benzo[a]pyrene [cytosol]

1693. MAR07111
   naphthalene [extracellular] => naphthalene [cytosol]

1694. MAR07113
   aflatoxin B1 [extracellular] => aflatoxin B1 [cytosol]

1695. MAR07115
   trichloroethene [extracellular] => trichloroethene [cytosol]

1696. MAR07117
   bromobenzene [extracellular] => bromobenzene [cytosol]

1697. MAR07119
   7,12-dimethylbenz[a]anthracene [extracellular] => 7,12-dimethylbenz[a]anthracene [cytosol]

1698. MAR07121
   4-(n-nitrosomethylamino)-1-(3-pyridyl)-1-butanone [extracellular] => 4-(n-nitrosomethylamino)-1-(3-pyridyl)-1-butanone [cytosol]

1699. MAR07123
   1-nitronaphthalene [extracellular] => 1-nitronaphthalene [cytosol]

1700. MAR07125
   1,1-dichloroethylene [extracellular] => 1,1-dichloroethylene [cytosol]

1701. MAR07127
   1,2-dibromoethane [extracellular] => 1,2-dibromoethane [cytosol]

1702. MAR07223
   heparan sulfate proteoglycan [Golgi apparatus] => heparan sulfate proteoglycan [extracellular]

1703. MAR07224
   heparan sulfate proteoglycan [extracellular] => heparan sulfate proteoglycan [lysosome]

1704. MAR07253
   xylitol [cytosol] <=> xylitol [extracellular]

1705. MAR07372
   keratan sulfate I [Golgi apparatus] => keratan sulfate I [extracellular]

1706. MAR07374
   keratan sulfate I [extracellular] => keratan sulfate I [lysosome]

1707. MAR07453
   keratan sulfate II (core 2-linked) [Golgi apparatus] => keratan sulfate II (core 2-linked) [extracellular]

1708. MAR07454
   keratan sulfate II (core 2-linked) [extracellular] => keratan sulfate II (core 2-linked) [lysosome]

1709. MAR07482
   keratan sulfate II (core 4-linked) [Golgi apparatus] => keratan sulfate II (core 4-linked) [extracellular]

1710. MAR07483
   keratan sulfate II (core 4-linked) [extracellular] => keratan sulfate II (core 4-linked) [lysosome]

1711. MAR07499
   chondroitin sulfate A (GalNAc4S-GlcA) proteoglycan [Golgi apparatus] => chondroitin sulfate A (GalNAc4S-GlcA) proteoglycan [extracellular]
   Genes: SLC29A2 Closed in the default model.

1712. MAR07500
   chondroitin sulfate A (GalNAc4S-GlcA) proteoglycan [extracellular] => chondroitin sulfate A (GalNAc4S-GlcA) proteoglycan [lysosome]

1713. MAR07511
   chondroitin sulfate B - dermatan sulfate (IdoA2S-GalNAc4S) proteoglycan [Golgi apparatus] => chondroitin sulfate B - dermatan sulfate (IdoA2S-GalNAc4S) proteoglycan [extracellular] Closed in the default model.

1714. MAR07512
   chondroitin sulfate B - dermatan sulfate (IdoA2S-GalNAc4S) proteoglycan [extracellular] => chondroitin sulfate B - dermatan sulfate (IdoA2S-GalNAc4S) proteoglycan [lysosome]

1715. MAR07523
   chondroitin sulfate C (GalNAc6S-GlcA) proteoglycan [Golgi apparatus] => chondroitin sulfate C (GalNAc6S-GlcA) proteoglycan [extracellular] Closed in the default model.

1716. MAR07524
   chondroitin sulfate C (GalNAc6S-GlcA) proteoglycan [extracellular] => chondroitin sulfate C (GalNAc6S-GlcA) proteoglycan [lysosome]

1717. MAR07539
   chondroitin sulfate D (GlcNAc6S-GlcA2S) proteoglycan [Golgi apparatus] => chondroitin sulfate D (GlcNAc6S-GlcA2S) proteoglycan [extracellular] Closed in the default model.

1718. MAR07540
   chondroitin sulfate D (GlcNAc6S-GlcA2S) proteoglycan [extracellular] => chondroitin sulfate D (GlcNAc6S-GlcA2S) proteoglycan [lysosome]

1719. MAR07555
   chondroitin sulfate E (GalNAc4,6diS-GlcA) proteoglycan [Golgi apparatus] => chondroitin sulfate E (GalNAc4,6diS-GlcA) proteoglycan [extracellular]

1720. MAR07556
   chondroitin sulfate E (GalNAc4,6diS-GlcA) proteoglycan [extracellular] => chondroitin sulfate E (GalNAc4,6diS-GlcA) proteoglycan [lysosome]

1721. MAR07579
   PA6 [Golgi apparatus] => PA6 [extracellular] Closed in the default model.

1722. MAR07581
   PA6 [extracellular] => PA6 [lysosome] Closed in the default model.

1723. MAR07583
   n2m2nmasn [Golgi apparatus] <=> n2m2nmasn [extracellular]

1724. MAR07584
   n2m2nmasn [extracellular] => n2m2nmasn [lysosome]

1725. MAR07608
   2-acetyl-1-alkyl-sn-glycero-3-phosphocholine [cytosol] <=> 2-acetyl-1-alkyl-sn-glycero-3-phosphocholine [extracellular]

1726. MAR07609
   1-organyl-2-lyso-sn-glycero-3-phosphocholine [cytosol] => 1-organyl-2-lyso-sn-glycero-3-phosphocholine [extracellular] Closed in the default model.

1727. MAR07634
   3 5-hydroxy-L-tryptophan [cytosol] + 2 ATP [cytosol] + 2 H2O [cytosol] => 3 5-hydroxy-L-tryptophan [extracellular] + 2 ADP [cytosol] + 2 H+ [cytosol] + 2 Pi [cytosol]
   Genes: SLC18A1 or SLC18A2

1728. MAR07635
   3 adrenaline [cytosol] + 2 ATP [cytosol] + 2 H2O [cytosol] => 2 ADP [cytosol] + 3 adrenaline [extracellular] + 2 H+ [cytosol] + 2 Pi [cytosol]
   Genes: SLC18A1 or SLC18A2 Closed in the default model.

1729. MAR09192
   adrenaline [cytosol] <=> adrenaline [extracellular]
   Genes: SLC22A2 or SLC29A4 or SLC22A1

1730. MAR07679
   1-methylnicotinamide [cytosol] + ATP [cytosol] + H2O [cytosol] => 1-methylnicotinamide [extracellular] + ADP [cytosol] + H+ [cytosol] + Pi [cytosol] Closed in the default model.

1731. MAR09618
   1-methylnicotinamide [cytosol] <=> 1-methylnicotinamide [extracellular]
   Genes: SLC22A2 or SLC22A1

1732. MAR07680
   cys-gly [extracellular] + 2 H+ [extracellular] => cys-gly [cytosol] + 2 H+ [cytosol]
   Genes: SLC15A1 or SLC15A2 Closed in the default model.